A KEGG organism pathway
Organism: Achromobacter sp. AONIH1 (Prokaryotes > Bacteria > Betaproteobacteria > Achromobacter)
Projected from a reference pathway through KEGG orthologs, so not all of it need apply to this organism.

Reaction sequence 1
1. Palmitoyl-CoA => trans-Hexadec-2-enoyl-CoA. Palmitoyl-CoA + FAD <=> trans-Hexadec-2-enoyl-CoA + FADH2 (R01279, EC 1.3.8.7, 1.3.8.8, 1.3.99.-). Catalysed by acyl-CoA dehydrogenase: C2U31_07680, C2U31_20850, C2U31_22330, C2U31_18220; long-chain-acyl-CoA dehydrogenase: C2U31_13730; acyl-CoA dehydrogenase: C2U31_26150, fadE (C2U31_09070).
2. trans-Hexadec-2-enoyl-CoA <=> (S)-3-Hydroxyhexadecanoyl-CoA. (S)-3-Hydroxyhexadecanoyl-CoA <=> trans-Hexadec-2-enoyl-CoA + H2O (R04738, EC 4.2.1.17). Catalysed by enoyl-CoA hydratase: C2U31_06815; 3-hydroxyacyl-CoA dehydrogenase / enoyl-CoA hydratase / 3-hydroxybutyryl-CoA epimerase: C2U31_26160.
3. (S)-3-Hydroxyhexadecanoyl-CoA <=> 3-Oxopalmitoyl-CoA. (S)-3-Hydroxyhexadecanoyl-CoA + NAD+ <=> 3-Oxopalmitoyl-CoA + NADH + H+ (R04737, EC 1.1.1.35). Catalysed by 3-hydroxyacyl-CoA dehydrogenase / enoyl-CoA hydratase / 3-hydroxybutyryl-CoA epimerase: C2U31_26160; 3-hydroxyacyl-CoA dehydrogenase: C2U31_26170.
4. 3-Oxopalmitoyl-CoA <=> Tetradecanoyl-CoA + Acetyl-CoA. Tetradecanoyl-CoA + Acetyl-CoA <=> CoA + 3-Oxopalmitoyl-CoA (R03991, EC 2.3.1.16). Catalysed by acetyl-CoA acyltransferase: C2U31_26175, C2U31_23740, C2U31_22420.
5. Tetradecanoyl-CoA => trans-Tetradec-2-enoyl-CoA. Tetradecanoyl-CoA + FAD <=> trans-Tetradec-2-enoyl-CoA + FADH2 (R03990, EC 1.3.8.7, 1.3.8.8, 1.3.99.-). Catalysed by acyl-CoA dehydrogenase: C2U31_07680, C2U31_20850, C2U31_22330, C2U31_18220; long-chain-acyl-CoA dehydrogenase: C2U31_13730; acyl-CoA dehydrogenase: C2U31_26150, fadE.
6. trans-Tetradec-2-enoyl-CoA <=> (S)-3-Hydroxytetradecanoyl-CoA. (S)-3-Hydroxytetradecanoyl-CoA <=> trans-Tetradec-2-enoyl-CoA + H2O (R04740, EC 4.2.1.17). Catalysed by enoyl-CoA hydratase: C2U31_06815; 3-hydroxyacyl-CoA dehydrogenase / enoyl-CoA hydratase / 3-hydroxybutyryl-CoA epimerase: C2U31_26160.
7. (S)-3-Hydroxytetradecanoyl-CoA <=> 3-Oxotetradecanoyl-CoA. (S)-3-Hydroxytetradecanoyl-CoA + NAD+ <=> 3-Oxotetradecanoyl-CoA + NADH (R04739, EC 1.1.1.35). Catalysed by 3-hydroxyacyl-CoA dehydrogenase / enoyl-CoA hydratase / 3-hydroxybutyryl-CoA epimerase: C2U31_26160; 3-hydroxyacyl-CoA dehydrogenase: C2U31_26170.
8. 3-Oxotetradecanoyl-CoA <=> Lauroyl-CoA + Acetyl-CoA. Lauroyl-CoA + Acetyl-CoA <=> CoA + 3-Oxotetradecanoyl-CoA (R03858, EC 2.3.1.16). Catalysed by acetyl-CoA acyltransferase: C2U31_26175, C2U31_23740, C2U31_22420.
9. Lauroyl-CoA => 2-trans-Dodecenoyl-CoA. Lauroyl-CoA + FAD <=> 2-trans-Dodecenoyl-CoA + FADH2 (R03857, EC 1.3.8.7, 1.3.8.8, 1.3.99.-). Catalysed by acyl-CoA dehydrogenase: C2U31_07680, C2U31_20850, C2U31_22330, C2U31_18220; long-chain-acyl-CoA dehydrogenase: C2U31_13730; acyl-CoA dehydrogenase: C2U31_26150, fadE.
10. 2-trans-Dodecenoyl-CoA <=> (S)-3-Hydroxydodecanoyl-CoA. (S)-3-Hydroxydodecanoyl-CoA <=> 2-trans-Dodecenoyl-CoA + H2O (R04170, EC 4.2.1.17). Catalysed by enoyl-CoA hydratase: C2U31_06815; 3-hydroxyacyl-CoA dehydrogenase / enoyl-CoA hydratase / 3-hydroxybutyryl-CoA epimerase: C2U31_26160.
11. (S)-3-Hydroxydodecanoyl-CoA <=> 3-Oxododecanoyl-CoA. (S)-3-Hydroxydodecanoyl-CoA + NAD+ <=> 3-Oxododecanoyl-CoA + NADH + H+ (R04741, EC 1.1.1.35). Catalysed by 3-hydroxyacyl-CoA dehydrogenase / enoyl-CoA hydratase / 3-hydroxybutyryl-CoA epimerase: C2U31_26160; 3-hydroxyacyl-CoA dehydrogenase: C2U31_26170.
12. 3-Oxododecanoyl-CoA <=> Decanoyl-CoA + Acetyl-CoA. Decanoyl-CoA + Acetyl-CoA <=> CoA + 3-Oxododecanoyl-CoA (R04742, EC 2.3.1.16). Catalysed by acetyl-CoA acyltransferase: C2U31_26175, C2U31_23740, C2U31_22420.
13. Decanoyl-CoA => trans-Dec-2-enoyl-CoA. Decanoyl-CoA + FAD <=> trans-Dec-2-enoyl-CoA + FADH2 (R04754, EC 1.3.8.7, 1.3.8.8, 1.3.99.-). Catalysed by acyl-CoA dehydrogenase: C2U31_07680, C2U31_20850, C2U31_22330, C2U31_18220; long-chain-acyl-CoA dehydrogenase: C2U31_13730; acyl-CoA dehydrogenase: C2U31_26150, fadE.
14. trans-Dec-2-enoyl-CoA <=> (S)-Hydroxydecanoyl-CoA. (S)-Hydroxydecanoyl-CoA <=> trans-Dec-2-enoyl-CoA + H2O (R04744, EC 4.2.1.17). Catalysed by enoyl-CoA hydratase: C2U31_06815; 3-hydroxyacyl-CoA dehydrogenase / enoyl-CoA hydratase / 3-hydroxybutyryl-CoA epimerase: C2U31_26160.
15. (S)-Hydroxydecanoyl-CoA <=> 3-Oxodecanoyl-CoA. (S)-Hydroxydecanoyl-CoA + NAD+ <=> 3-Oxodecanoyl-CoA + NADH + H+ (R04743, EC 1.1.1.35). Catalysed by 3-hydroxyacyl-CoA dehydrogenase: C2U31_26170.
16. 3-Oxodecanoyl-CoA <=> Octanoyl-CoA + Acetyl-CoA. Octanoyl-CoA + Acetyl-CoA <=> CoA + 3-Oxodecanoyl-CoA (R03778, EC 2.3.1.16). Catalysed by acetyl-CoA acyltransferase: C2U31_26175, C2U31_23740, C2U31_22420.
17. Octanoyl-CoA => trans-Oct-2-enoyl-CoA. Octanoyl-CoA + FAD <=> trans-Oct-2-enoyl-CoA + FADH2 (R03777, EC 1.3.8.7, 1.3.8.8, 1.3.99.-). Catalysed by acyl-CoA dehydrogenase: C2U31_07680, C2U31_20850, C2U31_22330, C2U31_18220; long-chain-acyl-CoA dehydrogenase: C2U31_13730; acyl-CoA dehydrogenase: C2U31_26150, fadE.
18. trans-Oct-2-enoyl-CoA <=> (S)-3-Hydroxyoctanoyl-CoA. (S)-3-Hydroxyoctanoyl-CoA <=> trans-Oct-2-enoyl-CoA + H2O (R04746, EC 4.2.1.17). Catalysed by enoyl-CoA hydratase: C2U31_06815; 3-hydroxyacyl-CoA dehydrogenase / enoyl-CoA hydratase / 3-hydroxybutyryl-CoA epimerase: C2U31_26160.
19. (S)-3-Hydroxyoctanoyl-CoA <=> 3-Oxooctanoyl-CoA. (S)-3-Hydroxyoctanoyl-CoA + NAD+ <=> 3-Oxooctanoyl-CoA + NADH + H+ (R04745, EC 1.1.1.35). Catalysed by 3-hydroxyacyl-CoA dehydrogenase / enoyl-CoA hydratase / 3-hydroxybutyryl-CoA epimerase: C2U31_26160; 3-hydroxyacyl-CoA dehydrogenase: C2U31_26170.
20. 3-Oxooctanoyl-CoA <=> Hexanoyl-CoA + Acetyl-CoA. Hexanoyl-CoA + Acetyl-CoA <=> CoA + 3-Oxooctanoyl-CoA (R04747, EC 2.3.1.16). Catalysed by acetyl-CoA acyltransferase: C2U31_26175, C2U31_23740, C2U31_22420.
21. Hexanoyl-CoA => trans-Hex-2-enoyl-CoA. Hexanoyl-CoA + FAD <=> trans-Hex-2-enoyl-CoA + FADH2 (R04751, EC 1.3.8.1, 1.3.8.7, 1.3.8.8, 1.3.99.-). Catalysed by butyryl-CoA dehydrogenase: C2U31_21425; acyl-CoA dehydrogenase: C2U31_07680, C2U31_20850, C2U31_22330, C2U31_18220; long-chain-acyl-CoA dehydrogenase: C2U31_13730; acyl-CoA dehydrogenase: C2U31_26150, fadE.
22. trans-Hex-2-enoyl-CoA <=> (S)-Hydroxyhexanoyl-CoA. (S)-Hydroxyhexanoyl-CoA <=> trans-Hex-2-enoyl-CoA + H2O (R04749, EC 4.2.1.17). Catalysed by enoyl-CoA hydratase: C2U31_06815; 3-hydroxyacyl-CoA dehydrogenase / enoyl-CoA hydratase / 3-hydroxybutyryl-CoA epimerase: C2U31_26160.
23. (S)-Hydroxyhexanoyl-CoA <=> 3-Oxohexanoyl-CoA. (S)-Hydroxyhexanoyl-CoA + NAD+ <=> 3-Oxohexanoyl-CoA + NADH + H+ (R04748, EC 1.1.1.35). Catalysed by 3-hydroxyacyl-CoA dehydrogenase / enoyl-CoA hydratase / 3-hydroxybutyryl-CoA epimerase: C2U31_26160; 3-hydroxyacyl-CoA dehydrogenase: C2U31_26170.
24. 3-Oxohexanoyl-CoA <=> Butanoyl-CoA + Acetyl-CoA. Acetyl-CoA + Butanoyl-CoA <=> CoA + 3-Oxohexanoyl-CoA (R01177, EC 2.3.1.16, 2.3.1.9). Catalysed by acetyl-CoA C-acetyltransferase: C2U31_08215, C2U31_26155, C2U31_22140, C2U31_05515, C2U31_11120, C2U31_16060; acetyl-CoA acyltransferase: C2U31_26175, C2U31_23740, C2U31_22420.
25. Butanoyl-CoA => Crotonoyl-CoA. Butanoyl-CoA + FAD <=> FADH2 + Crotonoyl-CoA (R01175, EC 1.3.8.1, 1.3.8.7, 1.3.99.-). Catalysed by butyryl-CoA dehydrogenase: C2U31_21425; acyl-CoA dehydrogenase: C2U31_07680, C2U31_20850, C2U31_22330, C2U31_18220; acyl-CoA dehydrogenase: C2U31_26150, fadE.
26. Crotonoyl-CoA <=> (S)-3-Hydroxybutanoyl-CoA. (S)-3-Hydroxybutanoyl-CoA <=> Crotonoyl-CoA + H2O (R03026, EC 4.2.1.17). Catalysed by enoyl-CoA hydratase: C2U31_06815; 3-hydroxyacyl-CoA dehydrogenase / enoyl-CoA hydratase / 3-hydroxybutyryl-CoA epimerase: C2U31_26160.
27. (S)-3-Hydroxybutanoyl-CoA <=> Acetoacetyl-CoA. (S)-3-Hydroxybutanoyl-CoA + NAD+ <=> Acetoacetyl-CoA + NADH + H+ (R01975, EC 1.1.1.35). Catalysed by 3-hydroxyacyl-CoA dehydrogenase / enoyl-CoA hydratase / 3-hydroxybutyryl-CoA epimerase: C2U31_26160; 3-hydroxyacyl-CoA dehydrogenase: C2U31_26170.
28. Acetoacetyl-CoA <=> Acetyl-CoA. 2 Acetyl-CoA <=> CoA + Acetoacetyl-CoA (R00238, EC 2.3.1.16, 2.3.1.9). Catalysed by acetyl-CoA C-acetyltransferase: C2U31_08215, C2U31_26155, C2U31_22140, C2U31_05515, C2U31_11120, C2U31_16060; acetyl-CoA acyltransferase: C2U31_26175, C2U31_23740, C2U31_22420.

Further reactions
  Hexadecanoic acid <=> Palmitoyl-CoA. ATP + Hexadecanoic acid + CoA <=> AMP + Palmitoyl-CoA + Diphosphate (R01280, EC 6.2.1.3). Catalysed by long-chain-fatty-acid---CoA ligase: C2U31_26190, C2U31_08890, C2U31_22425, C2U31_23745, C2U31_03265, C2U31_22335.
  (S)-3-Hydroxybutanoyl-CoA <=> (R)-3-Hydroxybutanoyl-CoA (R03276, EC 5.1.2.3). Catalysed by 3-hydroxyacyl-CoA dehydrogenase / enoyl-CoA hydratase / 3-hydroxybutyryl-CoA epimerase: C2U31_26160.
  Glutaryl-CoA => Crotonoyl-CoA. Glutaryl-CoA + FAD <=> FADH2 + Crotonoyl-CoA + CO2 (R02487, EC 1.3.8.6). Catalysed by glutaryl-CoA dehydrogenase: C2U31_27880.
  Primary alcohol <=> Aldehyde. Primary alcohol + NAD+ <=> Aldehyde + NADH + H+ (R00623, EC 1.1.1.1). Catalysed by S-(hydroxymethyl)glutathione dehydrogenase / alcohol dehydrogenase: C2U31_10540, C2U31_06405; alcohol dehydrogenase, propanol-preferring: C2U31_27850, C2U31_20215, C2U31_20600.
  Aldehyde <=> Fatty acid. Aldehyde + NAD+ + H2O <=> Fatty acid + NADH + H+ (R00631, EC 1.2.1.3). Catalysed by aldehyde dehydrogenase (NAD+): C2U31_17420, C2U31_10375.
  Oxidized rubredoxin => Reduced rubredoxin. 2 Reduced rubredoxin + NAD+ + H+ <=> 2 Oxidized rubredoxin + NADH (R02000, EC 1.18.1.3). Catalysed by 3-phenylpropionate/trans-cinnamate dioxygenase ferredoxin reductase component: C2U31_23350, C2U31_20025.

Name of this pathway: Fatty acid degradation - Achromobacter sp. AONIH1
KEGG pathway achr00071
Class: Metabolism > Lipid metabolism

Modules complete in this genome
  beta-Oxidation, acyl-CoA synthesis (M00086)
  beta-Oxidation (M00087)
